Drug metabolism in Mycobacterium abscessus 3A 0122 S
Subsystem of AGORA2 Mycobacterium abscessus 3A 0122 S, a genome-scale metabolic model of Mycobacterium abscessus 3A 0122 S, version 2.01. It holds 5 reactions and 3 genes.
Reactions are grouped by the subsystem they have in other AGORA2 strains.

1. Glycerone Phosphate Phosphohydrolase (Fostamatinib)
   O2 [extracellular] + R788 (Fostamatinib) [extracellular] → CO2 [extracellular] + H+ [cytoplasm] + phosphate [cytoplasm] + R406 [extracellular]
   Genes: 1001716.3.5136.peg

2. Chloramphenicol Microbiota nitroreduction
   Chloramphenicol + H+ + NADPH ⇌ H2O + NADP+ + Nitrosochloramphenicol  (cytoplasm)
   Genes: 1001716.3.3012.peg

3. Clonazepam Microbiota nitroreduction
   Clonazepam + 3 H+ + 3 NADPH ⇌ 7-Aminoclonazepam + 2 H2O + 3 NADP+  (cytoplasm)
   Genes: 1001716.3.3012.peg

4. Cytidine Deaminase (Gemcitabine)
   Gemcitabine + H2O + H+ → 2,2-Difluorodeoxyuridine + Ammonium  (cytoplasm)
   Genes: 1001716.3.3386.peg

5. Nitrazepam Microbiota nitroreduction
   3 H+ + 3 NADPH + Nitrazepam, Benzalin, Neozepam ⇌ 7-Amino Nitrozepam + 2 H2O + 3 NADP+  (cytoplasm)
   Genes: 1001716.3.3012.peg

Genes: 1001716.3.5136.peg, 1001716.3.3012.peg, 1001716.3.3386.peg